model_updatedBiggDatabase (BioSystemsUM/bit-analysis): Transport
Organism: an organism or community that the file does not name
58 reactions and 67 genes.
The model file names no subsystems; reactions are grouped by the subsystem or pathway that their identifiers have in BiGG, VMH, KEGG or MetaCyc, so a group may be only a fragment of its pathway.

1. atp c+h2o c+met L e→adp c+h c+met L c+pi c (METabc__cytop)
   met L e L-Methionine [extracellular space] + atp c ATP C10H12N5O13P3 [cytosol] + h2o c H2O H2O [cytosol] → pi c Phosphate [cytosol] + adp c ADP C10H12N5O10P2 [cytosol] + h c H+ [cytosol] + met L c L-Methionine [cytosol]
   Genes: WP_002945131 or WP_014621574 or WP_014621801 or WP_014607906 or WP_014621868 or WP_002947774 or WP_002949740 or WP_014621493 or WP_014621494 or WP_004197224 or WP_002947776 or WP_011680672 or WP_011681207 or WP_014608117 or WP_014621880 or WP_002951673 or WP_014621881 or WP_014621912 or WP_014621177 or WP_014608509 or WP_014621312 or WP_014608483 or WP_002950744 or WP_002949253 or WP_002949561 or WP_011681559 or WP_004197293 or WP_014608375 or WP_002891761 or WP_014608374 or WP_002949330 or WP_002953094 or WP_002950207

2. ala L e+h e⇌ala L c+h c (ALAt2r__cytop)
   h e H+ [extracellular space] + ala L e L-Alanine [extracellular space] ⇌ h c H+ [cytosol] + ala L c L-Alanine [cytosol]
   Genes: WP_014621564

3. ala L e+na1 e⇌ala L c+na1 c (ALAt4__cytop)
   na1 e Sodium [extracellular space] + ala L e L-Alanine [extracellular space] ⇌ na1 c Sodium [cytosol] + ala L c L-Alanine [cytosol]
   Genes: WP_014621564

4. h c+mal L e→mal L c+h e (MALt3r__cytop)
   h c H+ [cytosol] + mal L e L-Malate [extracellular space] → h e H+ [extracellular space] + mal L c L-Malate [cytosol]
   Genes: WP_011226824

5. h e+ser D e→h c+ser D c (DSERt2__cytop)
   h e H+ [extracellular space] + ser D e D-Serine [extracellular space] → h c H+ [cytosol] + ser D c D-Serine [cytosol]
   Genes: WP_014621564

6. ala D e+h e⇌ala D c+h c (DALAt2r__cytop)
   ala D e D-Alanine [extracellular space] + h e H+ [extracellular space] ⇌ h c H+ [cytosol] + ala D c D-Alanine [cytosol]
   Genes: WP_014621564

7. gly e+h e⇌gly c+h c (GLYt2r__cytop)
   h e H+ [extracellular space] + gly e Glycine [extracellular space] ⇌ h c H+ [cytosol] + gly c Glycine [cytosol]
   Genes: WP_014621564

8. h e+orn e⇌h c+orn c (ORNt2r__cytop)
   orn e Ornithine [extracellular space] + h e H+ [extracellular space] ⇌ h c H+ [cytosol] + orn c Ornithine [cytosol]
   Genes: WP_014608109

9. h e+xan e→h c+xan c (XANt2__cytop)
   h e H+ [extracellular space] + xan e Xanthine [extracellular space] → h c H+ [cytosol] + xan c Xanthine [cytosol]
   Genes: WP_011680858

10. h e+ura e→h c+ura c (URAt2__cytop)
   ura e Uracil [extracellular space] + h e H+ [extracellular space] → h c H+ [cytosol] + ura c Uracil [cytosol]
   Genes: WP_011680858

11. h e+k e→h c+k c (Kt2r__cytop)
   h e H+ [extracellular space] + k e Potassium [extracellular space] → h c H+ [cytosol] + k c Potassium [cytosol]
   Genes: WP_037623174

12. k e⇌k c (Kt1__cytop)
   k e Potassium [extracellular space] ⇌ k c Potassium [cytosol]
   Genes: WP_002946492

13. arg L e+h e→arg L c+h c (ARGt2r__cytop)
   arg L e L-Arginine [extracellular space] + h e H+ [extracellular space] → h c H+ [cytosol] + arg L c L-Arginine [cytosol]
   Genes: WP_014608109

14. atp c+h2o c+ser L e→adp c+h c+pi c+ser L c (SERabc__cytop)
   atp c ATP C10H12N5O13P3 [cytosol] + h2o c H2O H2O [cytosol] + ser L e L-Serine [extracellular space] → pi c Phosphate [cytosol] + adp c ADP C10H12N5O10P2 [cytosol] + h c H+ [cytosol] + ser L c L-Serine [cytosol]
   Genes: WP_002945131 or WP_014621574 or WP_014621801 or WP_014607906 or WP_014621868 or WP_002947774 or WP_002949740 or WP_014621493 or WP_014621494 or WP_004197224 or WP_002947776 or WP_011680672 or WP_011681207 or WP_014608117 or WP_014621880 or WP_002951673 or WP_014621881 or WP_014621912 or WP_014621177 or WP_014608509 or WP_014621312 or WP_014608483 or WP_002950744 or WP_002949253 or WP_002949561 or WP_011681559 or WP_004197293 or WP_014608375 or WP_002891761 or WP_014608374 or WP_002949330 or WP_002953094 or WP_002950207

15. atp c+h2o c+spmd e→adp c+h c+pi c+spmd c (SPMDabc__cytop), EC 3.6.3.31
   spmd e Spermidine [extracellular space] + atp c ATP C10H12N5O13P3 [cytosol] + h2o c H2O H2O [cytosol] → pi c Phosphate [cytosol] + adp c ADP C10H12N5O10P2 [cytosol] + h c H+ [cytosol] + spmd c Spermidine [cytosol]
   Genes: WP_011681478 or WP_002953381

16. atp c+h2o c+asp L e→adp c+asp L c+h c+pi c (ASPabc__cytop), EC 3.6.3.21
   asp L e L-Aspartate [extracellular space] + atp c ATP C10H12N5O13P3 [cytosol] + h2o c H2O H2O [cytosol] → pi c Phosphate [cytosol] + adp c ADP C10H12N5O10P2 [cytosol] + h c H+ [cytosol] + asp L c L-Aspartate [cytosol]
   Genes: WP_002945131 or WP_014621574 or WP_014621801 or WP_014607906 or WP_014621868 or WP_002947774 or WP_002949740 or WP_014621493 or WP_014621494 or WP_004197224 or WP_002947776 or WP_011680672 or WP_011681207 or WP_014608117 or WP_014621880 or WP_002951673 or WP_014621881 or WP_014621912 or WP_014621177 or WP_014608509 or WP_014621312 or WP_014608483 or WP_002950744 or WP_002949253 or WP_002949561 or WP_011681559 or WP_004197293 or WP_014608375 or WP_002891761 or WP_014608374 or WP_002949330 or WP_002953094 or WP_002950207

17. atp c+h2o c+cu2 e→adp c+cu2 c+h c+pi c (Cuabc__cytop), EC 3.6.3.4
   cu2 e Copper [extracellular space] + atp c ATP C10H12N5O13P3 [cytosol] + h2o c H2O H2O [cytosol] → pi c Phosphate [cytosol] + adp c ADP C10H12N5O10P2 [cytosol] + h c H+ [cytosol] + cu2 c Copper [cytosol]
   Genes: WP_014621884

18. atp c+h2o c+ptrc e→adp c+h c+pi c+ptrc c (PTRCabc__cytop), EC 3.6.3.31
   ptrc e Putrescine [extracellular space] + atp c ATP C10H12N5O13P3 [cytosol] + h2o c H2O H2O [cytosol] → pi c Phosphate [cytosol] + adp c ADP C10H12N5O10P2 [cytosol] + h c H+ [cytosol] + ptrc c Putrescine [cytosol]
   Genes: WP_002951547 and WP_011681478 and WP_011681477 and WP_011681050 and WP_002953381

19. pep c+fru e→f6p c+pyr c (FRUpts2__cytop)
   fru e D-Fructose [extracellular space] + pep c Phosphoenolpyruvate [cytosol] → pyr c Pyruvate [cytosol] + f6p c D-Fructose 6-phosphate [cytosol]
   Genes: WP_014608014

20. pep c+tre e→pyr c+tre6p c (TREpts__cytop), EC 2.7.1.69
   tre e Trehalose [extracellular space] + pep c Phosphoenolpyruvate [cytosol] → pyr c Pyruvate [cytosol] + tre6p c Alpha,alpha'-Trehalose 6-phosphate [cytosol]
   Genes: WP_014621104

21. atp c+h2o c+asn L e→adp c+asn L c+h c+pi c (ASNabc__cytop)
   asn L e L-Asparagine [extracellular space] + atp c ATP C10H12N5O13P3 [cytosol] + h2o c H2O H2O [cytosol] → pi c Phosphate [cytosol] + adp c ADP C10H12N5O10P2 [cytosol] + h c H+ [cytosol] + asn L c L-Asparagine [cytosol]
   Genes: WP_002945131 or WP_014621574 or WP_014621801 or WP_014607906 or WP_014621868 or WP_002947774 or WP_002949740 or WP_014621493 or WP_014621494 or WP_004197224 or WP_002947776 or WP_011680672 or WP_011681207 or WP_014608117 or WP_014621880 or WP_002951673 or WP_014621881 or WP_014621912 or WP_014621177 or WP_014608509 or WP_014621312 or WP_014608483 or WP_002950744 or WP_002949253 or WP_002949561 or WP_011681559 or WP_004197293 or WP_014608375 or WP_002891761 or WP_014608374 or WP_002949330 or WP_002953094 or WP_002950207

22. atp c+h2o c+ile L e→adp c+h c+ile L c+pi c (ILEabc__cytop)
   ile L e L-Isoleucine [extracellular space] + atp c ATP C10H12N5O13P3 [cytosol] + h2o c H2O H2O [cytosol] → pi c Phosphate [cytosol] + adp c ADP C10H12N5O10P2 [cytosol] + h c H+ [cytosol] + ile L c L-Isoleucine [cytosol]
   Genes: WP_002945131 or WP_014621574 or WP_014621801 or WP_014607906 or WP_014621868 or WP_002947774 or WP_002949740 or WP_014621493 or WP_014621494 or WP_004197224 or WP_002947776 or WP_011680672 or WP_011681207 or WP_014608117 or WP_014621880 or WP_002951673 or WP_014621881 or WP_014621912 or WP_014621177 or WP_014608509 or WP_014621312 or WP_014608483 or WP_002950744 or WP_002949253 or WP_002949561 or WP_011681559 or WP_004197293 or WP_014608375 or WP_002891761 or WP_014608374 or WP_002949330 or WP_002953094 or WP_002950207

23. atp c+h2o c+lys L e→adp c+h c+lys L c+pi c (LYSabc__cytop), EC 3.6.3.21
   lys L e L-Lysine [extracellular space] + atp c ATP C10H12N5O13P3 [cytosol] + h2o c H2O H2O [cytosol] → pi c Phosphate [cytosol] + adp c ADP C10H12N5O10P2 [cytosol] + h c H+ [cytosol] + lys L c L-Lysine [cytosol]
   Genes: WP_002945131 or WP_014621574 or WP_014621801 or WP_014607906 or WP_014621868 or WP_002947774 or WP_002949740 or WP_014621493 or WP_014621494 or WP_004197224 or WP_002947776 or WP_011680672 or WP_011681207 or WP_014608117 or WP_014621880 or WP_002951673 or WP_014621881 or WP_014621912 or WP_014621177 or WP_014608509 or WP_014621312 or WP_014608483 or WP_002950744 or WP_002949253 or WP_002949561 or WP_011681559 or WP_004197293 or WP_014608375 or WP_002891761 or WP_014608374 or WP_002949330 or WP_002953094 or WP_002950207

24. atp c+h2o c+pro L e→adp c+h c+pi c+pro L c (PROabc__cytop)
   pro L e L-Proline [extracellular space] + atp c ATP C10H12N5O13P3 [cytosol] + h2o c H2O H2O [cytosol] → pi c Phosphate [cytosol] + adp c ADP C10H12N5O10P2 [cytosol] + h c H+ [cytosol] + pro L c L-Proline [cytosol]
   Genes: WP_002945131 or WP_014621574 or WP_014621801 or WP_014607906 or WP_014621868 or WP_002947774 or WP_002949740 or WP_014621493 or WP_014621494 or WP_004197224 or WP_002947776 or WP_011680672 or WP_011681207 or WP_014608117 or WP_014621880 or WP_002951673 or WP_014621881 or WP_014621912 or WP_014621177 or WP_014608509 or WP_014621312 or WP_014608483 or WP_002950744 or WP_002949253 or WP_002949561 or WP_011681559 or WP_004197293 or WP_014608375 or WP_002891761 or WP_014608374 or WP_002949330 or WP_002953094 or WP_002950207

25. atp c+h2o c+ppat e→adp c+h c+pi c+ppat c (PPATabc__cytop)
   atp c ATP C10H12N5O13P3 [cytosol] + h2o c H2O H2O [cytosol] + ppat e Phosphonate [extracellular space] → pi c Phosphate [cytosol] + adp c ADP C10H12N5O10P2 [cytosol] + h c H+ [cytosol] + ppat c Phosphonate [cytosol]
   Genes: WP_002945131 or WP_004197293 or WP_014608483 or WP_002949253 or WP_014621912 or WP_002953094 or WP_002949740 or WP_014621177 or WP_014621494 or WP_002950207 or WP_011681207

26. atp c+h2o c+fe2 e→adp c+fe2 c+h c+pi c (FE2abc__cytop)
   fe2 e Fe2+ mitochondria [extracellular space] + atp c ATP C10H12N5O13P3 [cytosol] + h2o c H2O H2O [cytosol] → pi c Phosphate [cytosol] + adp c ADP C10H12N5O10P2 [cytosol] + h c H+ [cytosol] + fe2 c Fe2+ mitochondria [cytosol]
   Genes: WP_002945131 or WP_002949561 or WP_014608509 or WP_014607906 or WP_014621312 or WP_004197293 or WP_002891761 or WP_002950744 or WP_014621912 or WP_002950207 or WP_002947776 or WP_011681207

27. fe2 e⇌fe2 c (FE2t__cytop)
   fe2 e Fe2+ mitochondria [extracellular space] ⇌ fe2 c Fe2+ mitochondria [cytosol]
   Genes: WP_014621347 or WP_002951901 or WP_011226406

28. pep c+sucr e→pyr c+suc6p c (SUCpts__cytop)
   sucr e Sucrose C12H22O11 [extracellular space] + pep c Phosphoenolpyruvate [cytosol] → suc6p c Sucrose 6-phosphate [cytosol] + pyr c Pyruvate [cytosol]
   Genes: WP_014621952

29. atp c+h2o c+ala L e→adp c+ala L c+h c+pi c (ALAabc__cytop)
   ala L e L-Alanine [extracellular space] + atp c ATP C10H12N5O13P3 [cytosol] + h2o c H2O H2O [cytosol] → pi c Phosphate [cytosol] + adp c ADP C10H12N5O10P2 [cytosol] + h c H+ [cytosol] + ala L c L-Alanine [cytosol]
   Genes: WP_002945131 or WP_014621574 or WP_014621801 or WP_014607906 or WP_014621868 or WP_002947774 or WP_002949740 or WP_014621493 or WP_014621494 or WP_004197224 or WP_002947776 or WP_011680672 or WP_011681207 or WP_014608117 or WP_014621880 or WP_002951673 or WP_014621881 or WP_014621912 or WP_014621177 or WP_014608509 or WP_014621312 or WP_014608483 or WP_002950744 or WP_002949253 or WP_002949561 or WP_011681559 or WP_004197293 or WP_014608375 or WP_002891761 or WP_014608374 or WP_002949330 or WP_002953094 or WP_002950207

30. pep c+acgam e→acgam6p c+pyr c (ACGApts__cytop)
   acgam e N-Acetyl-D-glucosamine [extracellular space] + pep c Phosphoenolpyruvate [cytosol] → pyr c Pyruvate [cytosol] + acgam6p c N-Acetyl-D-glucosamine 6-phosphate [cytosol]
   Genes: WP_014621952

31. zn2 c←zn2 e (r2465_1__cytop)
   zn2 e Zinc [extracellular space] → zn2 c Zinc [cytosol]
   Genes: WP_002951901 or WP_011226406

32. cobalt2 c⇌cobalt2 e (COBALTt5__cytop)
   cobalt2 c Co2+ [cytosol] ⇌ cobalt2 e Co2+ [extracellular space]
   Genes: WP_002951901 or WP_011226406

33. atp c+h2o c+ca2 e→adp c+ca2 c+h c+pi c (CA2abc__cytop), EC 3.6.3.8
   ca2 e Calcium [extracellular space] + atp c ATP C10H12N5O13P3 [cytosol] + h2o c H2O H2O [cytosol] → pi c Phosphate [cytosol] + adp c ADP C10H12N5O10P2 [cytosol] + h c H+ [cytosol] + ca2 c Calcium [cytosol]
   Genes: WP_014621662 or WP_014621434

34. pep c+gam e→gam6p c+pyr c (GAMpts__cytop)
   gam e D-Glucosamine [extracellular space] + pep c Phosphoenolpyruvate [cytosol] → gam6p c D-Glucosamine 6-phosphate [cytosol] + pyr c Pyruvate [cytosol]
   Genes: WP_014621952

35. atp c+h2o c+glu L e→adp c+glu L c+h c+pi c (GLUabc__cytop), EC 3.6.3.21
   glu L e L-Glutamate [extracellular space] + atp c ATP C10H12N5O13P3 [cytosol] + h2o c H2O H2O [cytosol] → pi c Phosphate [cytosol] + adp c ADP C10H12N5O10P2 [cytosol] + h c H+ [cytosol] + glu L c L-Glutamate [cytosol]
   Genes: WP_002945131 or WP_014621574 or WP_014621801 or WP_014607906 or WP_014621868 or WP_002947774 or WP_002949740 or WP_014621493 or WP_014621494 or WP_004197224 or WP_002947776 or WP_011680672 or WP_011681207 or WP_014608117 or WP_014621880 or WP_002951673 or WP_014621881 or WP_014621912 or WP_014621177 or WP_014608509 or WP_014621312 or WP_014608483 or WP_002950744 or WP_002949253 or WP_002949561 or WP_011681559 or WP_004197293 or WP_014608375 or WP_002891761 or WP_014608374 or WP_002949330 or WP_002953094 or WP_002950207

36. atp c+h2o c+na1 e→adp c+h c+na1 c+pi c (NAabc__cytop)
   na1 e Sodium [extracellular space] + atp c ATP C10H12N5O13P3 [cytosol] + h2o c H2O H2O [cytosol] → pi c Phosphate [cytosol] + adp c ADP C10H12N5O10P2 [cytosol] + h c H+ [cytosol] + na1 c Sodium [cytosol]
   Genes: WP_002945131 or WP_002947774 or WP_002951673 or WP_002891761 or WP_011681524 or WP_002949740 or WP_014621177 or WP_011226459 or WP_002950207 or WP_011226301 or WP_011681207

37. atp c+h2o c+tyr L e→adp c+h c+pi c+tyr L c (TYRabc__cytop)
   atp c ATP C10H12N5O13P3 [cytosol] + h2o c H2O H2O [cytosol] + tyr L e L-Tyrosine [extracellular space] → pi c Phosphate [cytosol] + adp c ADP C10H12N5O10P2 [cytosol] + tyr L c L-Tyrosine [cytosol] + h c H+ [cytosol]
   Genes: WP_002945131 or WP_014621574 or WP_014621801 or WP_014607906 or WP_014621868 or WP_002947774 or WP_002949740 or WP_014621493 or WP_014621494 or WP_004197224 or WP_002947776 or WP_011680672 or WP_011681207 or WP_014608117 or WP_014621880 or WP_002951673 or WP_014621881 or WP_014621912 or WP_014621177 or WP_014608509 or WP_014621312 or WP_014608483 or WP_002950744 or WP_002949253 or WP_002949561 or WP_011681559 or WP_004197293 or WP_014608375 or WP_002891761 or WP_014608374 or WP_002949330 or WP_002953094 or WP_002950207

38. atp c+h2o c+zn2 e→adp c+h c+pi c+zn2 c (ZNabc__cytop), EC 3.6.3.5
   zn2 e Zinc [extracellular space] + atp c ATP C10H12N5O13P3 [cytosol] + h2o c H2O H2O [cytosol] → pi c Phosphate [cytosol] + adp c ADP C10H12N5O10P2 [cytosol] + h c H+ [cytosol] + zn2 c Zinc [cytosol]
   Genes: WP_014621884

39. atp c+h2o c+arg L e→adp c+arg L c+h c+pi c (ARGabc__cytop), EC 3.6.3.21
   arg L e L-Arginine [extracellular space] + atp c ATP C10H12N5O13P3 [cytosol] + h2o c H2O H2O [cytosol] → pi c Phosphate [cytosol] + adp c ADP C10H12N5O10P2 [cytosol] + h c H+ [cytosol] + arg L c L-Arginine [cytosol]
   Genes: WP_002945131 or WP_014621574 or WP_014621801 or WP_014607906 or WP_014621868 or WP_002947774 or WP_002949740 or WP_014621493 or WP_014621494 or WP_004197224 or WP_002947776 or WP_011680672 or WP_011681207 or WP_014608117 or WP_014621880 or WP_002951673 or WP_014621881 or WP_014621912 or WP_014621177 or WP_014608509 or WP_014621312 or WP_014608483 or WP_002950744 or WP_002949253 or WP_002949561 or WP_011681559 or WP_004197293 or WP_014608375 or WP_002891761 or WP_014608374 or WP_002949330 or WP_002953094 or WP_002950207

40. atp c+h2o c+met D e→adp c+h c+met D c+pi c (METDabc__cytop)
   met D e D-Methionine [extracellular space] + atp c ATP C10H12N5O13P3 [cytosol] + h2o c H2O H2O [cytosol] → pi c Phosphate [cytosol] + adp c ADP C10H12N5O10P2 [cytosol] + h c H+ [cytosol] + met D c D-Methionine [cytosol]
   Genes: WP_002949605 and WP_002949604 and WP_002949597 and WP_014608646

41. atp c+h2o c+trp L e→adp c+h c+pi c+trp L c (TRPabc__cytop)
   trp L e L-Tryptophan [extracellular space] + atp c ATP C10H12N5O13P3 [cytosol] + h2o c H2O H2O [cytosol] → pi c Phosphate [cytosol] + adp c ADP C10H12N5O10P2 [cytosol] + h c H+ [cytosol] + trp L c L-Tryptophan [cytosol]
   Genes: WP_002945131 or WP_014621574 or WP_014621801 or WP_014607906 or WP_014621868 or WP_002947774 or WP_002949740 or WP_014621493 or WP_014621494 or WP_004197224 or WP_002947776 or WP_011680672 or WP_011681207 or WP_014608117 or WP_014621880 or WP_002951673 or WP_014621881 or WP_014621912 or WP_014621177 or WP_014608509 or WP_014621312 or WP_014608483 or WP_002950744 or WP_002949253 or WP_002949561 or WP_011681559 or WP_004197293 or WP_014608375 or WP_002891761 or WP_014608374 or WP_002949330 or WP_002953094 or WP_002950207

42. pep c+fru e→f1p c+pyr c (FRUpts__cytop)
   fru e D-Fructose [extracellular space] + pep c Phosphoenolpyruvate [cytosol] → f1p c D-Fructose 1-phosphate [cytosol] + pyr c Pyruvate [cytosol]
   Genes: WP_014608014

43. atp c+h2o c+leu L e→adp c+h c+leu L c+pi c (LEUabc__cytop)
   leu L e L-Leucine [extracellular space] + atp c ATP C10H12N5O13P3 [cytosol] + h2o c H2O H2O [cytosol] → pi c Phosphate [cytosol] + adp c ADP C10H12N5O10P2 [cytosol] + h c H+ [cytosol] + leu L c L-Leucine [cytosol]
   Genes: WP_002945131 or WP_014621574 or WP_014621801 or WP_014607906 or WP_014621868 or WP_002947774 or WP_002949740 or WP_014621493 or WP_014621494 or WP_004197224 or WP_002947776 or WP_011680672 or WP_011681207 or WP_014608117 or WP_014621880 or WP_002951673 or WP_014621881 or WP_014621912 or WP_014621177 or WP_014608509 or WP_014621312 or WP_014608483 or WP_002950744 or WP_002949253 or WP_002949561 or WP_011681559 or WP_004197293 or WP_014608375 or WP_002891761 or WP_014608374 or WP_002949330 or WP_002953094 or WP_002950207

44. atp c+h2o c+phe L e→adp c+h c+phe L c+pi c (PHEabc__cytop)
   atp c ATP C10H12N5O13P3 [cytosol] + h2o c H2O H2O [cytosol] + phe L e L-Phenylalanine [extracellular space] → pi c Phosphate [cytosol] + adp c ADP C10H12N5O10P2 [cytosol] + h c H+ [cytosol] + phe L c L-Phenylalanine [cytosol]
   Genes: WP_002945131 or WP_014621574 or WP_014621801 or WP_014607906 or WP_014621868 or WP_002947774 or WP_002949740 or WP_014621493 or WP_014621494 or WP_004197224 or WP_002947776 or WP_011680672 or WP_011681207 or WP_014608117 or WP_014621880 or WP_002951673 or WP_014621881 or WP_014621912 or WP_014621177 or WP_014608509 or WP_014621312 or WP_014608483 or WP_002950744 or WP_002949253 or WP_002949561 or WP_011681559 or WP_004197293 or WP_014608375 or WP_002891761 or WP_014608374 or WP_002949330 or WP_002953094 or WP_002950207

45. urea e⇌urea c (UREAt__cytop)
   urea e Urea CH4N2O [extracellular space] ⇌ urea c Urea CH4N2O [cytosol]
   Genes: WP_002949547

46. atp c+h2o c+actn R e→adp c+h c+pi c+actn R c (ACTNabc__cytop)
   actn R e R Acetoin C4H8O2 [extracellular space] + atp c ATP C10H12N5O13P3 [cytosol] + h2o c H2O H2O [cytosol] → pi c Phosphate [cytosol] + adp c ADP C10H12N5O10P2 [cytosol] + actn R c R Acetoin C4H8O2 [cytosol] + h c H+ [cytosol]
   Genes: WP_002945131 or WP_014608509 or WP_014621574 or WP_014621312 or WP_014608483 or WP_002949253 or WP_014621494 or WP_002947776 or WP_011681207 or WP_002946104 or WP_011681559 or WP_002951673 or WP_004197293 or WP_002953094 or WP_002950207

47. ura e+xan e→ura c+xan c (XANt3__cytop)
   ura e Uracil [extracellular space] + xan e Xanthine [extracellular space] → ura c Uracil [cytosol] + xan c Xanthine [cytosol]
   Genes: WP_014621163

48. atp c+h2o c+thr L e→adp c+h c+pi c+thr L c (THRabc__cytop)
   thr L e L-Threonine [extracellular space] + atp c ATP C10H12N5O13P3 [cytosol] + h2o c H2O H2O [cytosol] → pi c Phosphate [cytosol] + adp c ADP C10H12N5O10P2 [cytosol] + thr L c L-Threonine [cytosol] + h c H+ [cytosol]
   Genes: WP_002945131 or WP_014621574 or WP_014621801 or WP_014607906 or WP_014621868 or WP_002947774 or WP_002949740 or WP_014621493 or WP_014621494 or WP_004197224 or WP_002947776 or WP_011680672 or WP_011681207 or WP_014608117 or WP_014621880 or WP_002951673 or WP_014621881 or WP_014621912 or WP_014621177 or WP_014608509 or WP_014621312 or WP_014608483 or WP_002950744 or WP_002949253 or WP_002949561 or WP_011681559 or WP_004197293 or WP_014608375 or WP_002891761 or WP_014608374 or WP_002949330 or WP_002953094 or WP_002950207

49. atp c+h2o c+gln L e→adp c+gln L c+h c+pi c (GLNabc__cytop), EC 3.6.3.21
   gln L e L-Glutamine [extracellular space] + atp c ATP C10H12N5O13P3 [cytosol] + h2o c H2O H2O [cytosol] → pi c Phosphate [cytosol] + adp c ADP C10H12N5O10P2 [cytosol] + h c H+ [cytosol] + gln L c L-Glutamine [cytosol]
   Genes: (WP_002945131 and WP_014608509 and WP_014621574 and WP_014621312 and WP_014608483 and WP_002950744 and WP_002949253 and WP_014621493 and WP_002949740 and WP_014621494 and WP_004197296 and WP_002947776 and WP_011681207 and WP_002946104 and WP_014621880 and WP_002951673 and WP_004197293 and WP_014621881 and WP_014608374 and WP_002953094 and WP_014621912 and WP_014621177 and WP_002950207) or WP_002949740 or WP_014621493 or WP_014621494 or WP_004197224 or WP_002947776 or WP_011680672 or WP_011681207 or WP_014608117 or WP_014621880 or WP_002951673 or WP_014621881 or WP_014621912 or WP_014621177 or WP_014608509 or WP_014621312 or WP_014608483 or WP_002950744 or WP_002949253 or WP_002949561 or WP_011681559 or WP_004197293 or WP_014608375 or WP_002891761 or WP_014608374 or WP_002949330 or WP_002953094 or WP_002950207

50. atp c+h2o c+pi e→adp c+h c+2.0pi c (PIabc__cytop), EC 3.6.3.27
   pi e Phosphate [extracellular space] + atp c ATP C10H12N5O13P3 [cytosol] + h2o c H2O H2O [cytosol] → 2 pi c Phosphate [cytosol] + adp c ADP C10H12N5O10P2 [cytosol] + h c H+ [cytosol]
   Genes: WP_002945131 or WP_014621574 or WP_014621801 or WP_002950736 or WP_002950744 or WP_002949253 or WP_014621494 or WP_002947776 or WP_002952978 or WP_011681207 or WP_004197293 or WP_011225969 or WP_014621912 or WP_014621177 or WP_002950207

51. atp c+h2o c+no3 e→adp c+h c+no3 c+pi c (NO3abc__cytop)
   atp c ATP C10H12N5O13P3 [cytosol] + h2o c H2O H2O [cytosol] + no3 e Nitrate [extracellular space] → pi c Phosphate [cytosol] + adp c ADP C10H12N5O10P2 [cytosol] + h c H+ [cytosol] + no3 c Nitrate [cytosol]
   Genes: WP_002945131 or WP_004197293 or WP_002891761 or WP_002949330 or WP_002949253 or WP_002953094 or WP_014621912 or WP_002949740 or WP_014621494 or WP_002950207 or WP_011681207

52. pep c+glc D e→g6p c+pyr c (GLCpts__cytop)
   glc D e D-Glucose [extracellular space] + pep c Phosphoenolpyruvate [cytosol] → pyr c Pyruvate [cytosol] + g6p c D-Glucose 6-phosphate [cytosol]
   Genes: WP_014621952

53. atp c+h2o c+cys L e→adp c+cys L c+h c+pi c (CYSabc__cytop), EC 3.6.3.21
   cys L e L-Cysteine [extracellular space] + atp c ATP C10H12N5O13P3 [cytosol] + h2o c H2O H2O [cytosol] → pi c Phosphate [cytosol] + adp c ADP C10H12N5O10P2 [cytosol] + h c H+ [cytosol] + cys L c L-Cysteine [cytosol]
   Genes: WP_002945131 or WP_014621574 or WP_014621801 or WP_014607906 or WP_014621868 or WP_002947774 or WP_002949740 or WP_014621493 or WP_014621494 or WP_004197224 or WP_002947776 or WP_011680672 or WP_011681207 or WP_014608117 or WP_014621880 or WP_002951673 or WP_014621881 or WP_014621912 or WP_014621177 or WP_014608509 or WP_014621312 or WP_014608483 or WP_002950744 or WP_002949253 or WP_002949561 or WP_011681559 or WP_004197293 or WP_014608375 or WP_002891761 or WP_014608374 or WP_002949330 or WP_002953094 or WP_002950207

54. atp c+h2o c+val L e→adp c+h c+pi c+val L c (VALabc__cytop)
   atp c ATP C10H12N5O13P3 [cytosol] + h2o c H2O H2O [cytosol] + val L e L-Valine [extracellular space] → pi c Phosphate [cytosol] + adp c ADP C10H12N5O10P2 [cytosol] + h c H+ [cytosol] + val L c L-Valine [cytosol]
   Genes: WP_002945131 or WP_014621574 or WP_014621801 or WP_014607906 or WP_014621868 or WP_002947774 or WP_002949740 or WP_014621493 or WP_014621494 or WP_004197224 or WP_002947776 or WP_011680672 or WP_011681207 or WP_014608117 or WP_014621880 or WP_002951673 or WP_014621881 or WP_014621912 or WP_014621177 or WP_014608509 or WP_014621312 or WP_014608483 or WP_002950744 or WP_002949253 or WP_002949561 or WP_011681559 or WP_004197293 or WP_014608375 or WP_002891761 or WP_014608374 or WP_002949330 or WP_002953094 or WP_002950207

55. atp c+h2o c+his L e→adp c+h c+his L c+pi c (HISabc__cytop), EC 3.6.3.21
   his L e L-Histidine [extracellular space] + atp c ATP C10H12N5O13P3 [cytosol] + h2o c H2O H2O [cytosol] → pi c Phosphate [cytosol] + adp c ADP C10H12N5O10P2 [cytosol] + h c H+ [cytosol] + his L c L-Histidine [cytosol]
   Genes: WP_002945131 or WP_014621574 or WP_014621801 or WP_014607906 or WP_014621868 or WP_002947774 or WP_002949740 or WP_014621493 or WP_014621494 or WP_004197224 or WP_002947776 or WP_011680672 or WP_011681207 or WP_014608117 or WP_014621880 or WP_002951673 or WP_014621881 or WP_014621912 or WP_014621177 or WP_014608509 or WP_014621312 or WP_014608483 or WP_002950744 or WP_002949253 or WP_002949561 or WP_011681559 or WP_004197293 or WP_014608375 or WP_002891761 or WP_014608374 or WP_002949330 or WP_002953094 or WP_002950207

56. atp c+h2o c+gly e→adp c+gly c+h c+pi c (GLYabc__cytop)
   gly e Glycine [extracellular space] + atp c ATP C10H12N5O13P3 [cytosol] + h2o c H2O H2O [cytosol] → pi c Phosphate [cytosol] + adp c ADP C10H12N5O10P2 [cytosol] + h c H+ [cytosol] + gly c Glycine [cytosol]
   Genes: WP_002945131 or WP_014621574 or WP_014621801 or WP_014607906 or WP_014621868 or WP_002947774 or WP_002949740 or WP_014621493 or WP_014621494 or WP_004197224 or WP_002947776 or WP_011680672 or WP_011681207 or WP_014608117 or WP_014621880 or WP_002951673 or WP_014621881 or WP_014621912 or WP_014621177 or WP_014608509 or WP_014621312 or WP_014608483 or WP_002950744 or WP_002949253 or WP_002949561 or WP_011681559 or WP_004197293 or WP_014608375 or WP_002891761 or WP_014608374 or WP_002949330 or WP_002953094 or WP_002950207

57. mg2 c⇌mg2 e (MGt5__cytop)
   mg2 c Magnesium [cytosol] ⇌ mg2 e Magnesium [extracellular space]
   Genes: WP_002951901 or WP_011226406

58. atp c+h2o c+mg2 e→adp c+h c+mg2 c+pi c (MG2abc_copy1__cytop), EC 3.6.3.2
   mg2 e Magnesium [extracellular space] + atp c ATP C10H12N5O13P3 [cytosol] + h2o c H2O H2O [cytosol] → mg2 c Magnesium [cytosol] + pi c Phosphate [cytosol] + adp c ADP C10H12N5O10P2 [cytosol] + h c H+ [cytosol]
   Genes: WP_014621662